Pathway: D-Amino acid metabolism - Flavobacterium sp. SLB02
KEGG pathway flz00470
Organism: Flavobacterium sp. SLB02 (Prokaryotes > Bacteria > Bacteroidota > Flavobacterium)
The steps and any description are KEGG's general ones. This genome's genes are matched to them by orthology.
Only part of this genome's gene assignments is listed here.
Class: Metabolism > Metabolism of other amino acids

## Reactions
  L-Alanine <=> D-Alanine (R00401, EC 5.1.1.1). Catalysed by Alr-MurF fusion protein: GIY83_18340.
  D-Glutamate => UDP-N-acetylmuramoyl-L-alanyl-D-glutamate. ATP + UDP-N-acetylmuramoyl-L-alanine + D-Glutamate <=> ADP + Orthophosphate + UDP-N-acetylmuramoyl-L-alanyl-D-glutamate (R02783, EC 6.3.2.9). Catalysed by UDP-N-acetylmuramoylalanine--D-glutamate ligase: murD (GIY83_15840).
  L-Glutamate <=> D-Glutamate (R00260, EC 5.1.1.3). Catalysed by glutamate racemase: murI (GIY83_16420).
  LL-2,6-Diaminoheptanedioate <=> meso-2,6-Diaminoheptanedioate (R02735, EC 5.1.1.7). Catalysed by diaminopimelate epimerase: GIY83_24755.
  meso-2,6-Diaminoheptanedioate => L-Lysine. meso-2,6-Diaminoheptanedioate <=> L-Lysine + CO2 (R00451, EC 4.1.1.20). Catalysed by diaminopimelate decarboxylase: lysA (GIY83_14205).
